One subsystem of agita_genomic (mishakula-group/Dechloromonas_agitata_GSM), a genome-scale metabolic model of an organism or community that the file does not name: 3 reactions and 3 genes.

reaction | equation | compartment | EC | gene rule | PMID
S-Adenosyl-L-methionine:L-methionine S-methyltransferase | L-Methionine-c0 + S-Adenosyl-L-methionine-c0 ⇌ S-Adenosyl-homocysteine-c0 + S-Methyl-L-methionine-c0 | cytosol | 2.1.1.12 | NZ_KI912532_1_654248_653067 | -
p-cumic alcohol:NAD+ oxidoreductase | H2O-c0 + NAD-c0 + Betaine aldehyde-c0 → 2 H+-c0 + NADH-c0 + BET-c0 | cytosol | 1.2.1.8 | NZ_KI912532_1_1338042_1336603 or NZ_KI912532_1_1972421_1970919 | - Closed in the default model.
p-Cumic alcohol:NADP+ oxidoreductase | H2O-c0 + NADP-c0 + Betaine aldehyde-c0 ⇌ 2 H+-c0 + NADPH-c0 + BET-c0 | cytosol | 1.2.1.8 | NZ_KI912532_1_1338042_1336603 or NZ_KI912532_1_1972421_1970919 | -

Subsystem: dimethylsulfoniopropanoate biosynthesis II (Spartina)